One subsystem of 213.62 (emmamglass/Bacterial_Pathogens_GENRE_Database), a genome-scale metabolic model of Helicobacter cinaedi: 13 reactions and 12 genes.
The model file names no subsystems; reactions are grouped by the subsystem or pathway that their identifiers have in BiGG, VMH, KEGG or MetaCyc, so a group may be only a fragment of its pathway.
Identifiers like hcp:HCN_1726 are KEGG genes, often of other species, which seem to stand in for this genome's matching genes.

1. Acetolactate Synthase, EC 2.2.1.6
   2 Pyruvate + H+ → ALCTT + CO2  (cytosol)
   Genes: hcp:HCN_1726 or rhn:AMJ98_CH00242 or hcb:HCBAA847_1964

2. 2,3-Dihydroxy-3-Methylbutanoate:Nadp+ Oxidoreductase (Isomerizing), EC 1.1.1.86
   NADPH + H+ + ALCTT ⇌ NADP + 2,3-Dihydroxy-isovalerate  (cytosol)
   Genes: hcp:HCN_2036

3. 2,3-Dihydroxy-3-methylbutanoate hydro-lyase, EC 4.2.1.9
   2,3-Dihydroxy-isovalerate → H2O + 3-Methyl-2-oxobutanoate  (cytosol)
   Genes: hcp:HCN_0371

4. 3-CH3-2-OXOBUTANOATE-OH-CH3-XFER-RXN, EC 2.1.2.11
   H2O + 3-Methyl-2-oxobutanoate + 5-10-Methylenetetrahydrofolate ⇌ Tetrahydrofolate + 2-Dehydropantoate  (cytosol)
   Genes: hcp:HCN_1598

5. (R)-Pantoate:NADP+ 2-oxidoreductase, EC 1.1.1.169
   Pantoate + NADP ⇌ 2-Dehydropantoate + NADPH + H+  (cytosol)
   Genes: sdz:Asd1617_00381

6. CoA:apo-[acyl-carrier-protein] pantetheinephosphotransferase, EC 2.7.8.-, 2.7.8.7
   apo-ACP + CoA ⇌ Adenosine 3-5-bisphosphate + ACP  (cytosol)
   Genes: hcp:HCN_0505

7. ATP:pantothenate 4'-phosphotransferase, EC 2.7.1.33, 2.7.1.34
   Pantetheine + ATP ⇌ Phosphopantetheine + ADP + H+  (cytosol)
   Genes: hcp:HCN_0725

8. Pantetheine-Phosphate Adenylyltransferase, EC 2.7.7.3
   Phosphopantetheine + ATP → Dephospho-CoA + PPi  (cytosol)
   Genes: hcp:HCN_1026

9. Dephospho-Coa Kinase, EC 2.7.1.24
   ATP + Dephospho-CoA → ADP + CoA + H+  (cytosol)
   Genes: hcb:HCBAA847_0897

10. ATP:pantothenate 4'-phosphotransferase, EC 2.7.1.33
   PAN + ATP ⇌ 4-phosphopantothenate + ADP + H+  (cytosol)
   Genes: hcp:HCN_0725

11. (R)-4'-Phosphopantothenate:L-Cysteine Ligase, EC 6.3.2.5
   4-phosphopantothenate + CTP + L-Cysteine → PPi + CMP + 2 H+ + (R)-4'-Phosphopantothenoyl-L-cysteine  (cytosol)
   Genes: hcb:HCBAA847_2219

12. ATP:pantothenate 4'-phosphotransferase, EC 2.7.1.33
   N-Pantothenoylcysteine + ATP ⇌ (R)-4'-Phosphopantothenoyl-L-cysteine + ADP + H+  (cytosol)
   Genes: hcp:HCN_0725

13. N-[(R)-4'-Phosphopantothenoyl]-L-cysteine carboxy-lyase, EC 4.1.1.36
   (R)-4'-Phosphopantothenoyl-L-cysteine + H+ → CO2 + Phosphopantetheine  (cytosol)
   Genes: hcb:HCBAA847_2219

Genes: hcp:HCN_1726, rhn:AMJ98_CH00242, hcb:HCBAA847_1964, sdz:Asd1617_00381, hcp:HCN_0505, hcp:HCN_1026, hcb:HCBAA847_0897, hcp:HCN_0725, hcp:HCN_1598, hcb:HCBAA847_2219, hcp:HCN_0371, hcp:HCN_2036

Subsystem: Pantothenate and CoA biosynthesis